One subsystem of NGO_556_polished (aimeepotter/Gc_GENRE_2022), a genome-scale metabolic model of an organism or community that the file does not name: 80 reactions and 30 genes.
The model file names no subsystems; reactions are grouped by the subsystem or pathway that their identifiers have in BiGG, VMH, KEGG or MetaCyc, so a group may be only a fragment of its pathway.

reaction | equation | compartment | EC | gene rule | PMID
3-oxoacyl-[acyl-carrier-protein] reductase (n-C4:0) | Acetoacetyl-ACP + H + Nicotinamide-adenine-dinucleotide-phosphate--reduced ⇌ 3R-3-Hydroxyacyl-acyl-carrier-protein + Nicotinamide-adenine-dinucleotide-phosphate | default | 1.1.1.100 | NGO2163 or NGO2163 | -
3-hydroxyacyl-[acyl-carrier-protein] dehydratase (n-C4:0) | 3R-3-Hydroxyacyl-acyl-carrier-protein → But-2-enoyl-acyl-carrier-protein + H2O | default | 4.2.1.58 | NGO1804 | -
Enoyl-[acyl-carrier-protein] reductase (NADH) (n-C4:0) | But-2-enoyl-acyl-carrier-protein + H + Nicotinamide-adenine-dinucleotide--reduced → Butyryl-ACP-n-C40ACP + Nicotinamide-adenine-dinucleotide | default | 2.3.1.- | NGO1666 | -
3-oxoacyl-[acyl-carrier-protein] synthase (n-C6:0) | Butyryl-ACP-n-C40ACP + H + Malonyl-acyl-carrier-protein → 3-Oxohexanoyl-acyl-carrier-protein + acyl-carrier-protein + CO2 | default | 2.3.1.86 | NGO1763 | -
3-oxoacyl-[acyl-carrier-protein] reductase (n-C6:0) | 3-Oxohexanoyl-acyl-carrier-protein + H + Nicotinamide-adenine-dinucleotide-phosphate--reduced ⇌ R-3-Hydroxyhexanoyl-acyl-carrier-protein + Nicotinamide-adenine-dinucleotide-phosphate | default | 1.1.1.100, 2.3.1.-, 2.3.1.85 | NGO2163 or NGO2163 | -
3-hydroxyacyl-[acyl-carrier-protein] dehydratase (n-C6:0) | R-3-Hydroxyhexanoyl-acyl-carrier-protein → H2O + trans-Hex-2-enoyl-acyl-carrier-protein | default | 2.3.1.-, 2.3.1.85, 2.3.1.86 | NGO1804 | -
Enoyl-[acyl-carrier-protein] reductase (NADH) (n-C6:0) | H + Nicotinamide-adenine-dinucleotide--reduced + trans-Hex-2-enoyl-acyl-carrier-protein → Hexanoyl-ACP-n-C60ACP + Nicotinamide-adenine-dinucleotide | default | 2.3.1.- | NGO1666 | -
3-oxoacyl-[acyl-carrier-protein] synthase (n-C8:0) | H + Hexanoyl-ACP-n-C60ACP + Malonyl-acyl-carrier-protein → 3-Oxooctanoyl-acyl-carrier-protein + acyl-carrier-protein + CO2 | default | 2.3.1.86 | NGO1763 | -
3-oxoacyl-[acyl-carrier-protein] reductase (n-C8:0) | 3-Oxooctanoyl-acyl-carrier-protein + H + Nicotinamide-adenine-dinucleotide-phosphate--reduced ⇌ R-3-Hydroxyoctanoyl-acyl-carrier-protein + Nicotinamide-adenine-dinucleotide-phosphate | default | 1.1.1.100, 2.3.1.-, 2.3.1.85 | NGO2163 or NGO2163 | -
3-hydroxyacyl-[acyl-carrier-protein] dehydratase (n-C8:0) | R-3-Hydroxyoctanoyl-acyl-carrier-protein → H2O + trans-Oct-2-enoyl-acyl-carrier-protein | default | 2.3.1.-, 2.3.1.85, 2.3.1.86 | NGO1804 | -
Enoyl-[acyl-carrier-protein] reductase (NADH) (n-C8:0) | H + Nicotinamide-adenine-dinucleotide--reduced + trans-Oct-2-enoyl-acyl-carrier-protein → Nicotinamide-adenine-dinucleotide + Octanoyl-ACP-n-C80ACP | default | 2.3.1.- | NGO1666 | -
3-oxoacyl-[acyl-carrier-protein] synthase (n-C10:0) | H + Malonyl-acyl-carrier-protein + Octanoyl-ACP-n-C80ACP → 3-Oxodecanoyl-acyl-carrier-protein + acyl-carrier-protein + CO2 | default | 2.3.1.86 | NGO1763 | -
3-oxoacyl-[acyl-carrier-protein] reductase (n-C10:0) | 3-Oxodecanoyl-acyl-carrier-protein + H + Nicotinamide-adenine-dinucleotide-phosphate--reduced ⇌ R-3-Hydroxydecanoyl-acyl-carrier-protein + Nicotinamide-adenine-dinucleotide-phosphate | default | 1.1.1.100, 2.3.1.-, 2.3.1.85 | NGO2163 or NGO2163 | -
3-hydroxyacyl-[acyl-carrier-protein] dehydratase (n-C10:0) | R-3-Hydroxydecanoyl-acyl-carrier-protein → H2O + trans-Dec-2-enoyl-acyl-carrier-protein | default | 2.3.1.-, 2.3.1.85, 2.3.1.86 | NGO1804 | -
Enoyl-[acyl-carrier-protein] reductase (NADH) (n-C10:0) | H + Nicotinamide-adenine-dinucleotide--reduced + trans-Dec-2-enoyl-acyl-carrier-protein → Decanoyl-ACP-n-C100ACP + Nicotinamide-adenine-dinucleotide | default | 2.3.1.- | NGO1666 | -
3-oxoacyl-[acyl-carrier-protein] synthase (n-C12:0) | Decanoyl-ACP-n-C100ACP + H + Malonyl-acyl-carrier-protein → 3-Oxododecanoyl-acyl-carrier-protein + acyl-carrier-protein + CO2 | default | 2.3.1.86 | NGO1763 | -
3-oxoacyl-[acyl-carrier-protein] reductase (n-C12:0) | 3-Oxododecanoyl-acyl-carrier-protein + H + Nicotinamide-adenine-dinucleotide-phosphate--reduced ⇌ R-3-Hydroxydodecanoyl-acyl-carrier-protein + Nicotinamide-adenine-dinucleotide-phosphate | default | 1.1.1.100, 2.3.1.-, 2.3.1.85 | NGO2163 or NGO2163 | -
3-hydroxyacyl-[acyl-carrier-protein] dehydratase (n-C12:0) | R-3-Hydroxydodecanoyl-acyl-carrier-protein → H2O + trans-Dodec-2-enoyl-acyl-carrier-protein | default | 2.3.1.-, 2.3.1.85, 2.3.1.86 | NGO1804 | -
Enoyl-[acyl-carrier-protein] reductase (NADH) (n-C12:0) | H + Nicotinamide-adenine-dinucleotide--reduced + trans-Dodec-2-enoyl-acyl-carrier-protein → Dodecanoyl-ACP-n-C120ACP + Nicotinamide-adenine-dinucleotide | default | 2.3.1.- | NGO1666 | -
3-oxoacyl-[acyl-carrier-protein] synthase (n-C14:0) | Dodecanoyl-ACP-n-C120ACP + H + Malonyl-acyl-carrier-protein → 3-Oxotetradecanoyl-acyl-carrier-protein + acyl-carrier-protein + CO2 | default | 2.3.1.86 | NGO1763 | -
3-oxoacyl-[acyl-carrier-protein] reductase (n-C14:0) | 3-Oxotetradecanoyl-acyl-carrier-protein + H + Nicotinamide-adenine-dinucleotide-phosphate--reduced ⇌ R-3-Hydroxytetradecanoyl-acyl-carrier-protein + Nicotinamide-adenine-dinucleotide-phosphate | default | 1.1.1.100, 2.3.1.-, 2.3.1.85 | NGO2163 or NGO2163 | -
3-hydroxyacyl-[acyl-carrier-protein] dehydratase (n-C14:0) | R-3-Hydroxytetradecanoyl-acyl-carrier-protein → H2O + trans-Tetradec-2-enoyl-acyl-carrier-protein | default | 2.3.1.-, 2.3.1.85, 2.3.1.86 | NGO1804 | -
Enoyl-[acyl-carrier-protein] reductase (NADH) (n-C14:0) | H + Nicotinamide-adenine-dinucleotide--reduced + trans-Tetradec-2-enoyl-acyl-carrier-protein → Myristoyl-ACP-n-C140ACP + Nicotinamide-adenine-dinucleotide | default | 2.3.1.- | NGO1666 | -
3-oxoacyl-[acyl-carrier-protein] synthase (n-C16:0) | H + Malonyl-acyl-carrier-protein + Myristoyl-ACP-n-C140ACP → 3-Oxohexadecanoyl-acyl-carrier-protein + acyl-carrier-protein + CO2 | default | 2.3.1.86 | NGO1763 | -
3-oxoacyl-[acyl-carrier-protein] reductase (n-C16:0) | 3-Oxohexadecanoyl-acyl-carrier-protein + H + Nicotinamide-adenine-dinucleotide-phosphate--reduced ⇌ R-3-hydroxypalmitoyl-acyl-carrier-protein + Nicotinamide-adenine-dinucleotide-phosphate | default | 1.1.1.100, 2.3.1.-, 2.3.1.85 | NGO2163 or NGO2163 | -
3-hydroxyacyl-[acyl-carrier-protein] dehydratase (n-C16:0) | R-3-hydroxypalmitoyl-acyl-carrier-protein → H2O + trans-Hexadec-2-enoyl-acyl-carrier-protein | default | 2.3.1.-, 2.3.1.85, 2.3.1.86 | NGO1804 | -
Enoyl-[acyl-carrier-protein] reductase (NADH) (n-C16:0) | H + Nicotinamide-adenine-dinucleotide--reduced + trans-Hexadec-2-enoyl-acyl-carrier-protein → Nicotinamide-adenine-dinucleotide + Palmitoyl-ACP-n-C160ACP | default | 1.3.1.9 | NGO1666 | -
3-oxoacyl-[acyl-carrier-protein] synthase (n-C18:0) | H + Malonyl-acyl-carrier-protein + Palmitoyl-ACP-n-C160ACP → 3-Oxooctadecanoyl-acyl-carrier-protein + acyl-carrier-protein + CO2 | default | 2.3.1.41 | NGO1763 | -
3-oxoacyl-[acyl-carrier-protein] reductase (n-C18:0) | 3-Oxooctadecanoyl-acyl-carrier-protein + H + Nicotinamide-adenine-dinucleotide-phosphate--reduced ⇌ R-3-Hydroxyoctadecanoyl-acyl-carrier-protein + Nicotinamide-adenine-dinucleotide-phosphate | default | 1.1.1.100 | NGO2163 or NGO2163 | -
3-hydroxyacyl-[acyl-carrier-protein] dehydratase (n-C18:0) | R-3-Hydroxyoctadecanoyl-acyl-carrier-protein → H2O + trans-octadec-2-enoyl-acyl-carrier-protein | default | 2.3.1.-, 4.2.1.-, 4.2.1.61 | NGO1804 | -
Enoyl-[acyl-carrier-protein] reductase (NADH) (n-C18:0) | H + Nicotinamide-adenine-dinucleotide--reduced + trans-octadec-2-enoyl-acyl-carrier-protein → Nicotinamide-adenine-dinucleotide + Octadecanoyl-ACP-n-C180ACP | default | 1.3.1.9 | NGO1666 | -
Trans-2-decenoyl-ACP isomerase | trans-Dec-2-enoyl-acyl-carrier-protein ⇌ cis-dec-3-enoyl-acyl-carrier-protein-n-C101 | default | - | Orphan | -
3-oxoacyl-[acyl-carrier-protein] synthase (n-C12:1) | cis-dec-3-enoyl-acyl-carrier-protein-n-C101 + H + Malonyl-acyl-carrier-protein → 3-oxo-cis-dodec-5-enoyl-acyl-carrier-protein + acyl-carrier-protein + CO2 | default | 2.3.1.41 | NGO1763 | -
3-oxoacyl-[acyl-carrier-protein] reductase (n-C12:1) | 3-oxo-cis-dodec-5-enoyl-acyl-carrier-protein + H + Nicotinamide-adenine-dinucleotide-phosphate--reduced → R-3-hydroxy-cis-dodec-5-enoyl-acyl-carrier-protein + Nicotinamide-adenine-dinucleotide-phosphate | default | 1.1.1.100 | NGO2163 or NGO2163 | -
3-hydroxyacyl-[acyl-carrier-protein] dehydratase (n-C12:1) | R-3-hydroxy-cis-dodec-5-enoyl-acyl-carrier-protein → H2O + trans-3-cis-5-dodecenoyl-acyl-carrier-protein | default | 4.2.1.61 | NGO1804 | -
Enoyl-[acyl-carrier-protein] reductase (NADH) (n-C12:1) | H + Nicotinamide-adenine-dinucleotide--reduced + trans-3-cis-5-dodecenoyl-acyl-carrier-protein → cis-dodec-5-enoyl-acyl-carrier-protein-n-C121 + Nicotinamide-adenine-dinucleotide | default | 1.3.1.9 | NGO1666 | -
3-oxoacyl-[acyl-carrier-protein] synthase (n-C14:1) | cis-dodec-5-enoyl-acyl-carrier-protein-n-C121 + H + Malonyl-acyl-carrier-protein → 3-oxo-cis-myristol-7-eoyl-acyl-carrier-protein + acyl-carrier-protein + CO2 | default | 2.3.1.41 | NGO1763 | -
3-oxoacyl-[acyl-carrier-protein] reductase (n-C14:1) | 3-oxo-cis-myristol-7-eoyl-acyl-carrier-protein + H + Nicotinamide-adenine-dinucleotide-phosphate--reduced → R-3-hydroxy-cis-myristol-7-eoyl-acyl-carrier-protein + Nicotinamide-adenine-dinucleotide-phosphate | default | 1.1.1.100 | NGO2163 or NGO2163 | -
3-hydroxyacyl-[acyl-carrier-protein] dehydratase (n-C14:1) | R-3-hydroxy-cis-myristol-7-eoyl-acyl-carrier-protein → H2O + trans-3-cis-7-myristoleoyl-acyl-carrier-protein | default | 4.2.1.61 | NGO1804 | -
Enoyl-[acyl-carrier-protein] reductase (NADH) (n-C14:1) | H + Nicotinamide-adenine-dinucleotide--reduced + trans-3-cis-7-myristoleoyl-acyl-carrier-protein → Nicotinamide-adenine-dinucleotide + cis-tetradec-7-enoyl-acyl-carrier-protein-n-C141 | default | 1.3.1.9 | NGO1666 | -
3-oxoacyl-[acyl-carrier-protein] synthase (n-C16:1) | H + Malonyl-acyl-carrier-protein + cis-tetradec-7-enoyl-acyl-carrier-protein-n-C141 → 3-oxo-cis-palm-9-eoyl-acyl-carrier-protein + acyl-carrier-protein + CO2 | default | 2.3.1.41 | NGO1763 | -
3-oxoacyl-[acyl-carrier-protein] reductase (n-C16:1) | 3-oxo-cis-palm-9-eoyl-acyl-carrier-protein + H + Nicotinamide-adenine-dinucleotide-phosphate--reduced → R-3-hydroxy-cis-palm-9-eoyl-acyl-carrier-protein + Nicotinamide-adenine-dinucleotide-phosphate | default | 1.1.1.100 | NGO2163 or NGO2163 | -
3-hydroxyacyl-[acyl-carrier-protein] dehydratase (n-C16:1) | R-3-hydroxy-cis-palm-9-eoyl-acyl-carrier-protein → H2O + trans-3-cis-9-palmitoleoyl-acyl-carrier-protein | default | 4.2.1.61 | NGO1804 | -
Enoyl-[acyl-carrier-protein] reductase (NADH) (n-C16:1) | H + Nicotinamide-adenine-dinucleotide--reduced + trans-3-cis-9-palmitoleoyl-acyl-carrier-protein → cis-hexadec-9-enoyl-acyl-carrier-protein-n-C161 + Nicotinamide-adenine-dinucleotide | default | 1.3.1.9 | NGO1666 | -
D-alanine-D-alanine ligase (reversible) | 2 D-Alanine + ATP ⇌ ADP + D-Alanyl-D-alanine + H + Phosphate | default | 6.3.2.4 | NGO1531 | -
UDP-N-acetylmuramoyl-L-alanyl-D-glutamyl-meso-2,6-diaminopimeloyl-D-alanyl-D-alanine synthetase | D-Alanyl-D-alanine + ATP + UDP-N-acetylmuramoyl-L-alanyl-D-gamma-glutamyl-meso-2-6-diaminopimelate → ADP + H + Phosphate + UDP-N-acetylmuramoyl-L-alanyl-D-glutamyl-meso-2-6-diaminopimeloyl-D-alanyl-D-alanine | default | 6.3.2.10 | NGO1539 | -
Phospho-N-acetylmuramoyl-pentapeptide-transferase (meso-2,6-diaminopimelate) | Undecaprenyl-phosphate + UDP-N-acetylmuramoyl-L-alanyl-D-glutamyl-meso-2-6-diaminopimeloyl-D-alanyl-D-alanine → Undecaprenyl-diphospho-N-acetylmuramoyl-L-alanyl-D-glutamyl-meso-2-6-diaminopimeloyl-D-alanyl-D-alanine + UMP | default | 2.7.8.13 | NGO1537 | -
UDP-N-acetylglucosamine-N-acetylmuramyl-(pentapeptide)pyrophosphoryl-undecaprenol N-acetylglucosamine transferase | UDP-N-acetyl-D-glucosamine + Undecaprenyl-diphospho-N-acetylmuramoyl-L-alanyl-D-glutamyl-meso-2-6-diaminopimeloyl-D-alanyl-D-alanine → H + Undecaprenyl-diphospho-N-acetylmuramoyl-N-acetylglucosamine-L-ala-D-glu-meso-2-6-diaminopimeloyl-D-ala-D-ala + UDP | default | 2.4.1.227 | NGO1533 | -
Enoyl-[acyl-carrier-protein] reductase (NADH) (n-C18:1) | H + Nicotinamide-adenine-dinucleotide--reduced + trans-3-cis-7-vacceoyl-acyl-carrier-protein → Nicotinamide-adenine-dinucleotide + cis-octadec-7-enoyl-acyl-carrier-protein-n-C181 | default | 1.3.1.9 | NGO1666 | -
Glucosamine-1-phosphate N-acetyltransferase | Acetyl-CoA + D-Glucosamine-1-phosphate → N-Acetyl-D-glucosamine-1-phosphate + Coenzyme-A + H | default | 2.3.1.157, 2.3.1.4 | NGO2053 or NGO0105 | -
UDP-N-acetylglucosamine diphosphorylase | N-Acetyl-D-glucosamine-1-phosphate + H + UTP → Diphosphate + UDP-N-acetyl-D-glucosamine | default | 2.7.7.23 | NGO2053 | -
UDP-N-acetylglucosamine:undecaprenylphosphate N-acetylglucosamine -1-phosphate transferase | UDP-N-acetyl-D-glucosamine + Undecaprenyl-phosphate → UMP + Undecaprenyl-diphospho-N-acetyl-glucosamine | default | - | NGO1537 | -
UDP-N-acetylglucosamine 1-carboxyvinyltransferase | Phosphoenolpyruvate + UDP-N-acetyl-D-glucosamine → Phosphate + UDP-N-acetyl-3-O-1-carboxyvinyl-D-glucosamine | default | 2.5.1.7 | NGO1918 | -
UDP-N-acetylenolpyruvoylglucosamine reductase | 1e-07 Flavin-adenine-dinucleotide-oxidized + H + Nicotinamide-adenine-dinucleotide-phosphate--reduced + UDP-N-acetyl-3-O-1-carboxyvinyl-D-glucosamine → Nicotinamide-adenine-dinucleotide-phosphate + UDP-N-acetylmuramate | default | 1.3.1.98 | NGO0394 | -
UDP-N-acetylmuramoyl-L-alanine synthetase | L-Alanine + ATP + UDP-N-acetylmuramate → ADP + H + Phosphate + UDP-N-acetylmuramoyl-L-alanine | default | 6.3.2.8 | NGO1532 | -
UDP-N-acetylmuramoyl-L-alanyl-D-glutamate synthetase | ATP + D-Glutamate + UDP-N-acetylmuramoyl-L-alanine → ADP + H + Phosphate + UDP-N-acetylmuramoyl-L-alanyl-D-glutamate | default | 6.3.2.9 | NGO1535 | -
UDP-N-acetylmuramoyl-L-alanyl-D-glutamyl-meso-2,6-diaminopimelate synthetase | meso-2-6-Diaminoheptanedioate + ATP + UDP-N-acetylmuramoyl-L-alanyl-D-glutamate → ADP + H + Phosphate + UDP-N-acetylmuramoyl-L-alanyl-D-gamma-glutamyl-meso-2-6-diaminopimelate | default | 6.3.2.13 | NGO1541 | -
Fatty-acid-CoA ligase (decanoate transport via vectoral Co-A coupling) | ATP + Coenzyme-A + Decanoate-n-C100 + H → AMP + Decanoyl-CoA-n-C100CoA + H + Diphosphate | default | - | NGO0530 or NGO1213 | -
Fatty-acid-CoA ligase (dodecanoate transport via vectoral Co-A coupling) | ATP + Coenzyme-A + Dodecanoate-n-C120 + H → AMP + Dodecanoyl-CoA-n-C120CoA + H + Diphosphate | default | - | NGO0530 or NGO1213 | -
Fatty-acid-CoA ligase (tetradecanoate transport via vectoral Co-A coupling) | ATP + Coenzyme-A + H + tetradecanoate-n-C140 → AMP + H + Diphosphate + Tetradecanoyl-CoA-n-C140CoA | default | - | NGO0530 or NGO1213 | -
Fatty-acid-CoA ligase (tetradecenoate transport via vectoral Co-A coupling) | ATP + Coenzyme-A + H + tetradecenoate-n-C141 → AMP + H + Diphosphate + Tetradecenoyl-CoA-n-C141CoA | default | - | NGO0530 or NGO1213 | -
Fatty-acid-CoA ligase (hexadecanoate transport via vectoral Co-A coupling) | ATP + Coenzyme-A + H + Hexadecanoate-n-C160 → AMP + H + Palmitoyl-CoA-n-C160CoA + Diphosphate | default | - | NGO0530 or NGO1213 | -
Fatty-acid-CoA ligase (hexadecenoate transport via vectoral Co-A coupling) | ATP + Coenzyme-A + H + Hexadecenoate-n-C161 → AMP + H + Hexadecenoyl-CoA-n-C161CoA + Diphosphate | default | - | NGO0530 or NGO1213 | -
Fatty-acid-CoA ligase (octadecanoate transport via vectoral Co-A coupling) | ATP + Coenzyme-A + H + octadecanoate-n-C180 → AMP + H + Diphosphate + Stearoyl-CoA-n-C180CoA | default | - | NGO0530 or NGO1213 | -
Fatty-acid-CoA ligase (octadecenoate transport via vectoral Co-A coupling) | ATP + Coenzyme-A + H + octadecenoate-n-C181 → AMP + H + Octadecenoyl-CoA-n-C181CoA + Diphosphate | default | - | NGO0530 or NGO1213 | -
Fatty-acid-CoA ligase (hexanoate transport via vectoral Co-A coupling) | ATP + Coenzyme-A + H + Hexanoate-n-C60 → AMP + H + Hexanoyl-CoA-n-C60CoA + Diphosphate | default | - | NGO0530 or NGO1213 | -
Fatty-acid-CoA ligase (octanoate transport via vectoral Co-A coupling) | ATP + Coenzyme-A + H + octanoate-n-C80 → AMP + H + Octanoyl-CoA-n-C80CoA + Diphosphate | default | - | NGO0530 or NGO1213 | -
Glucose-1-phosphate thymidylyltransferase | dTTP + D-Glucose-1-phosphate + H → dTDPglucose + Diphosphate | default | 2.7.7.24 | NGO1898 | -
DTDPglucose 4,6-dehydratase | dTDPglucose → dTDP-4-dehydro-6-deoxy-D-glucose + H2O | default | 4.2.1.46 | NGO1897 | -
DTDP-4-dehydrorhamnose 3,5-epimerase | dTDP-4-dehydro-6-deoxy-D-glucose → dTDP-4-dehydro-6-deoxy-L-mannose | default | 5.1.3.13 | NGO10165 | -
DTDP-4-dehydrorhamnose reductase | dTDP-4-dehydro-6-deoxy-L-mannose + H + Nicotinamide-adenine-dinucleotide-phosphate--reduced → dTDP-L-rhamnose + Nicotinamide-adenine-dinucleotide-phosphate | default | 1.1.1.133 | NGO0332 | -
UTP-glucose-1-phosphate uridylyltransferase (irreversible) | D-Glucose-1-phosphate + H + UTP → Diphosphate + UDPglucose | default | 2.7.7.64, 2.7.7.9 | NGO0220 | -
Glutamine-fructose-6-phosphate transaminase | D-Fructose-6-phosphate + L-Glutamine → D-Glucosamine-6-phosphate + L-Glutamate | default | 2.6.1.16 | NGO2045 | -
Phosphoglucosamine mutase | D-Glucosamine-1-phosphate ⇌ D-Glucosamine-6-phosphate | default | 5.4.2.10 | NGO1341 | -
Glutamate racemase | D-Glutamate ⇌ L-Glutamate | default | 5.1.1.3 | NGO1500 | -
Myo-inositol 1-phosphatase | H2O + 1D-myo-Inositol-1-phosphate → myo-Inositol + Phosphate | default | 3.1.3.25 | NGO2161 or NGO0671 | -
Undecaprenyl-diphosphatase | H2O + Undecaprenyl-diphosphate → H + Phosphate + Undecaprenyl-phosphate | default | - | NGO1547 | -
Undecaprenyl-diphosphatase (periplasm) | H2O + Undecaprenyl-diphosphate → H + Phosphate + Undecaprenyl-phosphate | default | - | NGO1547 | -
GDP-mannose phyrophosphatase | GDP-D-mannose + H2O ⇌ GMP + 2 H + D-Mannose-1-phosphate | default | 3.6.1.-, 3.6.1.21 | Orphan | -
Mannose-1-phosphate guanylyltransferase (GDP) | GDP + H + D-Mannose-1-phosphate → GDP-D-mannose + Phosphate | default | 2.7.7.22 | NGO0060 | -

Genes: NGO1804, NGO2163, NGO1763, NGO1537, NGO1531, NGO1666, NGO0530, NGO1213, NGO2053, NGO0105, NGO1898, NGO0220, Orphan, NGO2045, NGO1500, NGO0060, NGO2161, NGO0671, NGO1341, NGO10165, NGO0332, NGO1897, NGO1541, NGO1918, NGO1533, NGO1535, NGO1532, NGO0394, NGO1547, NGO1539

Subsystem: Cell Envelope Biosynthesis